De Novo Triacylglycerol Biosynthesis TG(i-21:0/i-17:0/16:0) (SMP0041380, PW042284)

Organism: Homo sapiens
Category: Metabolic

Summary:
A triglyceride (TG, triacylglycerol, TAG, or triacylglyceride) is an ester derived from glycerol and three fatty acids. Triglycerides are the main constituents of body fat in humans and other animals, as well as vegetable fat. They are also present in the blood to enable the bidirectional transference of adipose fat and blood glucose from the liver, and are a major component of human skin oils. (Wikipedia) De novo biosynthesis of triglycerides is also known as the phosphatidic acid pathway, and it is mainly associated with the liver and adipose tissue. All membrane-localized enzymes are coloured dark green in the image. First, dihydroxyacetone phosphate (or glycerone phosphate) from glycolysis is used by the cytosolic enzyme glycerol-3-phosphate dehydrogenase [NAD(+)] to synthesize sn-glycerol 3-phosphate. Second, the mitochondrial outer membrane enzyme glycerol-3-phosphate acyltransferase esterifies an acyl-group to the sn-1 position of sn-glycerol 3-phosphate to form 1-acyl-sn-glycerol 3-phosphate (lysophosphatidic acid or LPA). The next three steps are localized to the endoplasmic reticulum membrane. The enzyme 1-acyl-sn-glycerol-3-phosphate acyltransferase converts LPA into phosphatidic acid (1,2-diacyl-sn-glycerol 3-phosphate) by esterifying an acyl-group to the sn-2 position of the glycerol backbone. Next, magnesium-dependent phosphatidate phosphatase catalyzes the conversion of phosphatidic acid into diacylglycerol. Last, the enzyme diacylglycerol O-acyltransferase synthesizes triacylglycerol from diacylglycerol and a fatty acyl-CoA.

Reactions:
1. NADH + Dihydroxyacetone phosphate + Hydrogen Ion => NAD + Glycerol 3-phosphate; catalysed by Glycerol-3-phosphate dehydrogenase [NAD(+)], cytoplasmic (GPD1)
2. Isoheneicosanoyl-CoA + Glycerol 3-phosphate => Coenzyme A + LPA(i-21:0/0:0); catalysed by Glycerol-3-phosphate acyltransferase 1, mitochondrial (GPAM)
3. LPA(i-21:0/0:0) + Isoheptadecanoyl-CoA => Coenzyme A + PA(i-21:0/i-17:0); catalysed by 1-acyl-sn-glycerol-3-phosphate acyltransferase alpha (AGPAT1)
4. Water + PA(i-21:0/i-17:0) => DG(i-21:0/i-17:0/0:0) + Phosphate; catalysed by Phosphatidate phosphatase LPIN1 (LPIN1)
5. DG(i-21:0/i-17:0/0:0) + Palmityl-CoA => Coenzyme A + TG(i-21:0/i-17:0/16:0); catalysed by Diacylglycerol O-acyltransferase 1 (DGAT1)

Linked pathways:
Glycolysis via Dihydroxyacetone phosphate

Proteins:
Glycerol-3-phosphate acyltransferase 1, mitochondrial (GPAM, Q9HCL2); Glycerol-3-phosphate dehydrogenase [NAD(+)], cytoplasmic (GPD1, P21695); 1-acyl-sn-glycerol-3-phosphate acyltransferase alpha (AGPAT1, Q99943); Diacylglycerol O-acyltransferase 1 (DGAT1, O75907); Phosphatidate phosphatase LPIN1 (LPIN1, Q14693)

Metabolites:
Coenzyme A; DG(i-21:0/i-17:0/0:0); Dihydroxyacetone phosphate; Glycerol 3-phosphate; Hydrogen Ion; Isoheneicosanoyl-CoA; Isoheptadecanoyl-CoA; LPA(i-21:0/0:0); NAD; NADH; PA(i-21:0/i-17:0); Palmityl-CoA; Phosphate; TG(i-21:0/i-17:0/16:0); Water

References:
PMID 18238778, PMID 21873652, PMID 16214399, PMID 8944226, PMID 24549054, PMID 7772607, PMID 14702039, PMID 17974005